Cardiolipin Biosynthesis CL(20:2(11Z,14Z)/22:5(4Z,7Z,10Z,13Z,16Z)/18:2(9Z,12Z)/14:0) (SMP0340027)

Organism: Mus musculus
Category: Metabolite Pathway / Metabolic

Description
Cardiolipin (CL) is an important component of the inner mitochondrial membrane where it constitutes about 20% of the total lipid composition. It is essential for the optimal function of numerous enzymes that are involved in mitochondrial energy metabolism (Wikipedia). Cardiolipin biosynthesis occurs mainly in the mitochondria, but there also exists an alternative synthesis route for CDP-diacylglycerol that takes place in the endoplasmic reticulum. This second route may supplement this pathway. All membrane-localized enzymes are coloured dark green in the image. First, dihydroxyacetone phosphate (or glycerone phosphate) from glycolysis is used by the cytosolic enzyme glycerol-3-phosphate dehydrogenase [NAD(+)] to synthesize sn-glycerol 3-phosphate. Second, the mitochondrial outer membrane enzyme glycerol-3-phosphate acyltransferase esterifies an acyl-group to the sn-1 position of sn-glycerol 3-phosphate to form 1-acyl-sn-glycerol 3-phosphate (lysophosphatidic acid or LPA). Third, the enzyme 1-acyl-sn-glycerol-3-phosphate acyltransferase converts LPA into phosphatidic acid (PA or 1,2-diacyl-sn-glycerol 3-phosphate) by esterifying an acyl-group to the sn-2 position of the glycerol backbone. PA is then transferred to the inner mitochondrial membrane to continue cardiolipin synthesis. Fourth, magnesium-dependent phosphatidate cytidylyltransferase catalyzes the conversion of PA into CDP-diacylglycerol. Fifth, CDP-diacylglycerol--glycerol-3-phosphate 3-phosphatidyltransferase synthesizes phosphatidylglycerophosphate (PGP). Sixth, phosphatidylglycerophosphatase and protein-tyrosine phosphatase dephosphorylates PGP to form phosphatidylglycerol (PG). Last, cardiolipin synthase catalyzes the synthesis of cardiolipin by transferring a phosphatidyl group from a second CDP-diacylglycerol to PG. It requires a divalent metal cation cofactor.

References
PMID 3027100, PMID 3755721, PMID 3015943, PMID 1721057, PMID 16682971, PMID 16141072